Glycolysis / Gluconeogenesis in Loigolactobacillus coryniformis subsp. coryniformis KCTC 3167 = DSM 20001
Subsystem of Lactobacillus coryniformis subsp. coryniformis KCTC 3167 = DSM 20001 (Tjmoutinho/Lactobacillus), a genome-scale metabolic model of Loigolactobacillus coryniformis subsp. coryniformis KCTC 3167 = DSM 20001. It holds 21 reactions and 34 genes.
The model file names no subsystems; reactions are grouped by the subsystem or pathway that their identifiers have in BiGG, VMH, KEGG or MetaCyc, so a group may be only a fragment of its pathway.

- ATP + Oxaloacetate -> ADP + CO2 + Phosphoenolpyruvate in the cytosol. ATP:oxaloacetate carboxy-lyase (transphosphorylating;phosphoenolpyruvate-forming) (EC 4.1.1.49), encoded by 913848_._6_._peg_._1022.
- Oxaloacetate + ITP <-> CO2 + Phosphoenolpyruvate + IDP in the cytosol. ITP:oxaloacetate carboxy-lyase (adding ITP; phosphoenolpyruvate-forming) (EC 4.1.1.32), encoded by 913848_._6_._peg_._115.
- ATP + Pyruvate <-> ADP + Phosphoenolpyruvate + H+ in the cytosol. ATP:pyruvate 2-O-phosphotransferase (EC 2.7.1.40), encoded by 913848_._6_._peg_._1424.
- 2-Phospho-D-glycerate <-> H2O + Phosphoenolpyruvate in the cytosol. 2-phospho-D-glycerate hydro-lyase (phosphoenolpyruvate-forming) (EC 4.2.1.11), encoded by 913848_._6_._peg_._1918.
- H2O + Salicin-6P -> beta-D-Glucose 6-phosphate + Saligenin in the cytosol. Salicin 6-phosphate glucohydrolase (EC 3.2.1.86), encoded by (913848_._6_._peg_._1048 or 913848_._6_._peg_._1719 or 913848_._6_._peg_._293 or 913848_._6_._peg_._559 or 913848_._6_._peg_._646) or (913848_._6_._peg_._1048 or 913848_._6_._peg_._1719 or 913848_._6_._peg_._293 or 913848_._6_._peg_._559 or 913848_._6_._peg_._646).
- beta-D-Glucose 6-phosphate <-> D-fructose-6-phosphate in the cytosol. beta-D-Glucose 6-phosphate ketol-isomerase (EC 5.3.1.9), encoded by 913848_._6_._peg_._1609 or 913848_._6_._peg_._2064.
- ATP + beta-D-Glucose <-> ADP + H+ + beta-D-Glucose 6-phosphate in the cytosol. ATP:beta-D-glucose 6-phosphotransferase (EC 2.7.1.1, 2.7.1.2), encoded by 913848_._6_._peg_._2097.
- D-glucose-6-phosphate <-> beta-D-Glucose 6-phosphate in the cytosol. alpha-D-Glucose 6-phosphate ketol-isomerase (EC 5.1.3.15, 5.3.1.9), encoded by 913848_._6_._peg_._1609 or 913848_._6_._peg_._2064.
- NAD + Phosphate + Glyceraldehyde3-phosphate <-> NADH + H+ + 1,3-Bisphospho-D-glycerate in the cytosol. D-Glyceraldehyde-3-phosphate:NAD+ oxidoreductase(phosphorylating) (EC 1.2.1.12, 1.2.1.59), encoded by 913848_._6_._peg_._2575.
- ATP + 3-Phosphoglycerate <-> ADP + 1,3-Bisphospho-D-glycerate in the cytosol. ATP:3-phospho-D-glycerate 1-phosphotransferase (EC 2.7.2.3), encoded by 913848_._6_._peg_._2576.
- H+ + 1,3-Bisphospho-D-glycerate <-> DPG in the cytosol. 3-phospho-D-glycerate 1,2-phosphomutase (EC 5.4.2.1, 5.4.2.4), encoded by 913848_._6_._peg_._2558.
- Oxaloacetate + GTP -> CO2 + GDP + Phosphoenolpyruvate in the cytosol. GTP:oxaloacetate carboxy-lyase (adding GTP;phosphoenolpyruvate-forming) (EC 4.1.1.32), encoded by 913848_._6_._peg_._115.
- NAD + L-Lactate <-> NADH + Pyruvate + H+ in the cytosol. (S)-Lactate:NAD+ oxidoreductase (EC 1.1.1.27), encoded by (913848_._6_._peg_._1655 or 913848_._6_._peg_._1888 or 913848_._6_._peg_._613 or 913848_._6_._peg_._848) or (913848_._6_._peg_._1655 or 913848_._6_._peg_._1888 or 913848_._6_._peg_._613 or 913848_._6_._peg_._848).
- Pyruvate + TPP + H+ -> CO2 + 2-Hydroxyethyl-ThPP in the cytosol. pyruvate:thiamin diphosphate acetaldehydetransferase (decarboxylating) (EC 1.2.4.1, 2.2.1.6, 4.1.1.1), encoded by (913848_._6_._peg_._854 and 913848_._6_._peg_._855) or 913848_._6_._peg_._2431.
- Glyceraldehyde3-phosphate <-> Glycerone-phosphate in the cytosol. D-glyceraldehyde-3-phosphate aldose-ketose-isomerase (EC 5.3.1.1), encoded by 913848_._6_._peg_._2577.
- 2 H+ + 2 Glucose-1-phosphate <-> D-Glucose + alpha-D-glucose-1,6-biphosphate in the cytosol. D-Glucose-1-phosphate:D-glucose-1-phosphate 6-phosphotransferase (EC 2.7.1.41), encoded by 913848_._6_._peg_._2038.
- D-Glucose <-> beta-D-Glucose in the cytosol. D-glucose 1-epimerase (EC 5.1.3.3), encoded by 913848_._6_._peg_._12.
- H2O + Arbutin-6P -> Quinol + beta-D-Glucose 6-phosphate in the cytosol. Arbutin 6-phosphate glucohydrolase (EC 3.2.1.86), encoded by (913848_._6_._peg_._1048 or 913848_._6_._peg_._1719 or 913848_._6_._peg_._293 or 913848_._6_._peg_._559 or 913848_._6_._peg_._646) or (913848_._6_._peg_._1048 or 913848_._6_._peg_._1719 or 913848_._6_._peg_._293 or 913848_._6_._peg_._559 or 913848_._6_._peg_._646).
- 2-Phospho-D-glycerate <-> 3-Phosphoglycerate in the cytosol. 2-Phospho-D-glycerate 2,3-phosphomutase (EC 5.4.2.1, 5.4.2.11, 5.4.2.12), encoded by 913848_._6_._peg_._1133 or 913848_._6_._peg_._1149 or 913848_._6_._peg_._1300.
- NAD + Ethanol <-> NADH + H+ + Acetaldehyde in the cytosol. Ethanol:NAD+ oxidoreductase (EC 1.1.1.1, 1.1.1.71), encoded by (913848_._6_._peg_._1337 or 913848_._6_._peg_._1776 or 913848_._6_._peg_._2329 or 913848_._6_._peg_._343 or 913848_._6_._peg_._908) or (913848_._6_._peg_._1337 or 913848_._6_._peg_._1776 or 913848_._6_._peg_._2329 or 913848_._6_._peg_._343 or 913848_._6_._peg_._908).
- Glucose-1-phosphate <-> D-glucose-6-phosphate in the cytosol. alpha-D-Glucose 1-phosphate 1,6-phosphomutase (EC 5.4.2.2, 5.4.2.5), encoded by 913848_._6_._peg_._336.